One subsystem of SRR9222294.asm1 (Gibbons-Lab/2021_microbiome_course_data), a genome-scale metabolic model of an organism or community that the file does not name: 5 reactions and 4 genes.
The model file names no subsystems; reactions are grouped by the subsystem or pathway that their identifiers have in BiGG, VMH, KEGG or MetaCyc, so a group may be only a fragment of its pathway.

1. Deamino-NAD+ nucleotidohydrolase, EC 3.6.1.22, 3.6.1.9
   Deamino-NAD+ + H2O → AMP + 2 H+ + Nicotinate D-ribonucleotide  (cytosol)
   Genes: k79_41_95
   KEGG R03004; MetaNetX MNXR97624

2. 5'-nucleotidase, EC 3.1.3.-, 3.1.3.5
   H2O + Nicotinate D-ribonucleotide → Nicotinate D-ribonucleoside + Phosphate  (cytosol)
   Genes: k79_143_22
   Rhea 30935, 30936; KEGG R03346; MetaNetX MNXR102027

3. Nicotinate-mononucleotide adenylyltransferase, EC 6.3.5.1
   ATP + Deamino-NAD+ + L-Glutamine + H2O → AMP + L-Glutamate + H+ + Nicotinamide adenine dinucleotide + Diphosphate  (cytosol)
   Genes: k79_18_52
   Rhea 24384, 24385; KEGG R00257; MetaNetX MNXR97678

4. Nicotinamide ribonucleotide phosphohydrolase, EC 3.1.3.-, 3.1.3.5
   H2O + NMN → Phosphate + N Ribosylnicotinamide  (cytosol)
   Genes: k79_143_22
   Rhea 30815, 30816; KEGG R02323; MetaNetX MNXR101970

5. Purine nucleoside phosphorylase, EC 2.4.2.1
   Phosphate + N Ribosylnicotinamide ⇌ H+ + Nicotinamide + Alpha-D-Ribose 1-phosphate  (cytosol)
   Genes: k79_164_115
   KEGG R02294; MetaNetX MNXR103048

Subsystem: NAD Metabolism